L-tryptophan degradation XI (mammalian, via kynurenine) in an organism or community that the file does not name
Subsystem of ectocyc_23_juillet_correct_with_REVERSE (sthiele/pyasp), a genome-scale metabolic model of an organism or community that the file does not name. It holds 3 reactions.
The model file names no subsystems; reactions are grouped by the subsystem or pathway that their identifiers have in BiGG, VMH, KEGG or MetaCyc, so a group may be only a fragment of its pathway.

- 4-(2-aminophenyl)-2,4-dioxobutanoate: C10H8NO4 => kynurenate: C10H5NO3 + H2O: H2O + H+: H in the CCO-CYTOSOL. rxn02467, no gene assigned.
- 3-hydroxy-L-kynurenine: C10H12N2O4 + 2-oxoglutarate: C5H4O5 <=> 4-(2-amino-3-hydroxyphenyl)-2,4-dioxobutanoate: C10H8NO5 + L-glutamate: C5H8NO4 in the CCO-CYTOSOL. 3-hydroxy-L-kynurenine-oxoglutarate transaminase, no gene assigned.
- 4-(2-amino-3-hydroxyphenyl)-2,4-dioxobutanoate: C10H8NO5 => H+: H + xanthurenate: C10H5NO4 + H2O: H2O in the CCO-CYTOSOL. rxn02780, no gene assigned.